# Pentose phosphate pathway - Corynebacterium pseudotuberculosis CIP 52.97
KEGG pathway coi00030
Organism: Corynebacterium pseudotuberculosis CIP 52.97 (Prokaryotes > Bacteria > Actinomycetota > Corynebacterium)
The steps and any description are KEGG's general ones. This genome's genes are matched to them by orthology.
Class: Metabolism > Carbohydrate metabolism

Pentose phosphate pathway (Pentose phosphate cycle) (module M00004, complete in this genome):
1. beta-D-Glucose 6-phosphate => D-Glucono-1,5-lactone 6-phosphate. beta-D-Glucose 6-phosphate + NADP+ <=> D-Glucono-1,5-lactone 6-phosphate + NADPH + H+ (R02736, EC 1.1.1.363, 1.1.1.49). Catalysed by glucose-6-phosphate 1-dehydrogenase: CPCIP5297_05715. Alternatively: beta-D-Glucose 6-phosphate + NAD+ <=> D-Glucono-1,5-lactone 6-phosphate + NADH + H+ (R10907, EC 1.1.1.363). Catalysed by glucose-6-phosphate 1-dehydrogenase: CPCIP5297_05715.
2. D-Glucono-1,5-lactone 6-phosphate => 6-Phospho-D-gluconate. D-Glucono-1,5-lactone 6-phosphate + H2O <=> 6-Phospho-D-gluconate (R02035, EC 3.1.1.31). Catalysed by 6-phosphogluconolactonase: pgl (CPCIP5297_05725).
3. 6-Phospho-D-gluconate => D-Ribulose 5-phosphate. 6-Phospho-D-gluconate + NADP+ <=> D-Ribulose 5-phosphate + CO2 + NADPH + H+ (R01528, EC 1.1.1.44). Catalysed by 6-phosphogluconate dehydrogenase: gndA (CPCIP5297_05245). Alternatively: 6-Phospho-D-gluconate + NAD+ <=> D-Ribulose 5-phosphate + CO2 + NADH + H+ (R10221, EC 1.1.1.343). Catalysed by 6-phosphogluconate dehydrogenase: gndA.
4. D-Ribulose 5-phosphate <=> D-Xylulose 5-phosphate (R01529, EC 5.1.3.1). Catalysed by ribulose-phosphate 3-epimerase: rpe (CPCIP5297_05800).
5. From the product of step 3: D-Ribulose 5-phosphate <=> D-Ribose 5-phosphate. D-Ribose 5-phosphate <=> D-Ribulose 5-phosphate (R01056, EC 5.3.1.6). Catalysed by ribose 5-phosphate isomerase B: CPCIP5297_08195.
6. D-Ribose 5-phosphate + D-Xylulose 5-phosphate <=> Sedoheptulose 7-phosphate + D-Glyceraldehyde 3-phosphate. Sedoheptulose 7-phosphate + D-Glyceraldehyde 3-phosphate <=> D-Ribose 5-phosphate + D-Xylulose 5-phosphate (R01641, EC 2.2.1.1). Catalysed by transketolase: CPCIP5297_05705.
7. Sedoheptulose 7-phosphate + D-Glyceraldehyde 3-phosphate <=> D-Erythrose 4-phosphate + D-Fructose 6-phosphate (R08575, EC 2.2.1.2). Catalysed by transaldolase: tal (CPCIP5297_05710).
8. D-Erythrose 4-phosphate + D-Xylulose 5-phosphate <=> D-Fructose 6-phosphate + D-Glyceraldehyde 3-phosphate. D-Fructose 6-phosphate + D-Glyceraldehyde 3-phosphate <=> D-Erythrose 4-phosphate + D-Xylulose 5-phosphate (R01067, EC 2.2.1.1). Catalysed by transketolase: CPCIP5297_05705.
9. D-Fructose 6-phosphate <=> alpha-D-Glucose 6-phosphate. alpha-D-Glucose 6-phosphate <=> D-Fructose 6-phosphate (R13199, EC 5.3.1.9). Catalysed by glucose-6-phosphate isomerase: CPCIP5297_03360.
10. alpha-D-Glucose 6-phosphate <=> beta-D-Glucose 6-phosphate (R02739, EC 5.3.1.9). Catalysed by glucose-6-phosphate isomerase: CPCIP5297_03360.

Formaldehyde assimilation, ribulose monophosphate pathway (module M00345, partly present):
1. D-Ribulose 5-phosphate + Formaldehyde <=> D-arabino-Hex-3-ulose 6-phosphate. Reaction R05338. No gene is listed for this step.
2. D-arabino-Hex-3-ulose 6-phosphate <=> D-Fructose 6-phosphate. Reaction R05339. No gene is listed for this step.
3. D-Fructose 6-phosphate => D-Fructose 1,6-bisphosphate. ATP + D-Fructose 6-phosphate <=> ADP + D-Fructose 1,6-bisphosphate (R00756, EC 2.7.1.11). Catalysed by ATP-dependent phosphofructokinase / diphosphate-dependent phosphofructokinase: CPCIP5297_04580.
4. D-Fructose 1,6-bisphosphate <=> D-Glyceraldehyde 3-phosphate. D-Fructose 1,6-bisphosphate <=> Glycerone phosphate + D-Glyceraldehyde 3-phosphate (R01068, EC 4.1.2.13). Catalysed by fructose-bisphosphate aldolase, class II: fbaA (CPCIP5297_09630).

Further reactions:
- D-Ribose 5-phosphate <=> 5-Phospho-alpha-D-ribose 1-diphosphate. ATP + D-Ribose 5-phosphate <=> AMP + 5-Phospho-alpha-D-ribose 1-diphosphate (R01049, EC 2.7.6.1). Catalysed by ribose-phosphate pyrophosphokinase: CPCIP5297_03690.
- D-Fructose 6-phosphate <=> D-Fructose 1,6-bisphosphate. Diphosphate + D-Fructose 6-phosphate <=> Orthophosphate + D-Fructose 1,6-bisphosphate (R00764, EC 2.7.1.90). Catalysed by ATP-dependent phosphofructokinase / diphosphate-dependent phosphofructokinase: CPCIP5297_04580.
- D-Fructose 1,6-bisphosphate => D-Fructose 6-phosphate. D-Fructose 1,6-bisphosphate + H2O <=> D-Fructose 6-phosphate + Orthophosphate (R00762, EC 3.1.3.11). Catalysed by fructose-1,6-bisphosphatase II: glpX (CPCIP5297_03865).
- alpha-D-Glucose 6-phosphate <=> beta-D-Fructose 6-phosphate (R02740, EC 5.3.1.9). Catalysed by glucose-6-phosphate isomerase: CPCIP5297_03360.
- D-Gluconic acid => 6-Phospho-D-gluconate. ATP + D-Gluconic acid <=> ADP + 6-Phospho-D-gluconate (R01737, EC 2.7.1.12). Catalysed by gluconokinase: CPCIP5297_00815.
- D-Ribose <=> D-Ribose 5-phosphate. ATP + D-Ribose <=> ADP + D-Ribose 5-phosphate (R01051, EC 2.7.1.15). Catalysed by ribokinase: CPCIP5297_02595.
- alpha-D-Ribose 1-phosphate <=> D-Ribose 5-phosphate (R01057, EC 5.4.2.2). Catalysed by phosphoglucomutase: CPCIP5297_08730.
- 2-Deoxy-D-ribose 5-phosphate <=> D-Glyceraldehyde 3-phosphate. 2-Deoxy-D-ribose 5-phosphate <=> D-Glyceraldehyde 3-phosphate + Acetaldehyde (R01066, EC 4.1.2.4). Catalysed by deoxyribose-phosphate aldolase: CPCIP5297_00935, CPCIP5297_01335.
- Deoxyribose <=> 2-Deoxy-D-ribose 5-phosphate. 2-Deoxy-D-ribose 5-phosphate + ADP <=> Deoxyribose + ATP (R02750, EC 2.7.1.15). Catalysed by ribokinase: CPCIP5297_02595.

Modules complete in this genome:
- Pentose phosphate pathway (Pentose phosphate cycle) (M00004)
- PRPP biosynthesis, ribose-5P => PRPP (M00005)
- Pentose phosphate pathway, oxidative phase, glucose-6P => ribulose-5P (M00006)
- Pentose phosphate pathway, non-oxidative phase, fructose-6P => ribose-5P (M00007)
